One subsystem of Results_151006_Anaerobic_0.25_iMM904_NADcorrected_1127_FTHFLm_g_m_n_c (tlawrence3/Tasmanian-Devil), a genome-scale metabolic model of Saccharomyces cerevisiae S288C: 67 reactions and 6 genes.
The model file names no subsystems; reactions are grouped by the subsystem or pathway that their identifiers have in BiGG, VMH, KEGG or MetaCyc, so a group may be only a fragment of its pathway.

1. 2 Dehydro 3 deoxy D arabino heptonate7 phohsphate mitochondrial transport via diffusion
   2 Dehydro 3 deoxy D arabino heptonate 7 phosphate [cytosol] <-> 2 Dehydro 3 deoxy D arabino heptonate 7 phosphate [mitochondrion]

2. 2 Dehydropantoate mitochondrial transport
   2_Dehydropantoate [cytosol] <-> 2_Dehydropantoate [mitochondrion]

3. 2 Methylbutanal transport  mitochondrial
   2_methylbutyraldehyde [cytosol] <-> 2_methylbutyraldehyde [mitochondrion]

4. 2 methyl 1 butanol transport  mitochondrial
   2 methyl 1 butanol [cytosol] <-> 2 methyl 1 butanol [mitochondrion]

5. 2 methylpropanal transport  mitochondrial
   2_methylpropanal [cytosol] <-> 2_methylpropanal [mitochondrion]

6. 2obut transporter  mitochondrial
   2_Oxobutanoate [cytosol] <-> 2_Oxobutanoate [mitochondrion]

7. 2 oxoadipate transport out of mitochondria via diffusion
   2_Oxoadipate [mitochondrion] -> 2_Oxoadipate [cytosol]

8. 2 phenylethanol reversible transport  mitochondrial
   2_phenylethanol [mitochondrion] <-> 2_phenylethanol [cytosol]

9. 3  4 hydroxyphenyl pyruvate mitochondrial transport via proton symport
   3 4 Hydroxyphenyl pyruvate [cytosol] <-> 3 4 Hydroxyphenyl pyruvate [mitochondrion]

10. 2 Isopropylmalate transport  diffusion  mitochondrial
   3 Carboxy 3 hydroxy 4 methylpentanoate [cytosol] <-> 3 Carboxy 3 hydroxy 4 methylpentanoate [mitochondrion]

11. 3 Hexaprenyl 4 5 dihydroxybenzoate transport  mitochondrial
   3 Hexaprenyl 4 5 dihydroxybenzoate [cytosol] <-> 3 Hexaprenyl 4 5 dihydroxybenzoate [mitochondrion]

12. 3 methylbutanal transport  mitochondrial
   3_Methylbutanal [cytosol] <-> 3_Methylbutanal [mitochondrion]

13. 3 methyl 2 oxobutanoate transport  diffusion  mitochondrial
   3 Methyl 2 oxobutanoate [cytosol] <-> 3 Methyl 2 oxobutanoate [mitochondrion]

14. 3 Methyl 2 oxopentanoate transport  diffusion  mitochondrial
   S 3 Methyl 2 oxopentanoate [cytosol] <-> S 3 Methyl 2 oxopentanoate [mitochondrion]

15. 3 Octaprenyl 4 hydroxybenzoate mitochondrial transport
   3 Hexaprenyl 4 hydroxybenzoate [cytosol] <-> 3 Hexaprenyl 4 hydroxybenzoate [mitochondrion]

16. 4 Aminobenzoate mitochondrial transport via diffusion
   4_Aminobenzoate [cytosol] <-> 4_Aminobenzoate [mitochondrion]

17. 4 Hydroxybenzoate mitochondrial transport
   4_Hydroxybenzoate [cytosol] <-> 4_Hydroxybenzoate [mitochondrion]

18. Acetaldehyde mitochondrial diffusion
   Acetaldehyde [mitochondrion] <-> Acetaldehyde [cytosol]

19. O acetylcarnintine transport into mitochondria via diffusion
   O_Acetylcarnitine [cytosol] -> O_Acetylcarnitine [mitochondrion]

20. Acetate transport  mitochondrial
   Acetate [cytosol] <-> Acetate [mitochondrion]

21. S adenosyl L homocysteine reversible transport  mitochondrial
   S Adenosyl L homocysteine [cytosol] <-> S Adenosyl L homocysteine [mitochondrion]

22. Alanine transport from mitochondia to cytoplasm
   L_Alanine [mitochondrion] -> L_Alanine [cytosol]

23. Aspartate mitochondrial transport via proton symport
   L_Aspartate [cytosol] <-> L_Aspartate [mitochondrion]

24. Citrate transport  mitochondrial
   Citrate [cytosol] + Phosphoenolpyruvate [mitochondrion] <-> Citrate [mitochondrion] + Phosphoenolpyruvate [cytosol]
   Genes: CTP1 [YBR291C]

25. Citrate transport  mitochondrial
   Citrate [cytosol] + L_Malate [mitochondrion] <-> Citrate [mitochondrion] + L_Malate [cytosol]
   Genes: CTP1 [YBR291C]

26. Citrate transport  mitochondrial
   Citrate [cytosol] + Isocitrate [mitochondrion] <-> Citrate [mitochondrion] + Isocitrate [cytosol]
   Genes: CTP1 [YBR291C]

27. Malate transport  mitochondrial
   L_Malate [cytosol] <-> L_Malate [mitochondrion]
   Genes: DIC1 [YLR348C]

28. CO2 transport  diffusion   mitochondrial
   CO2 [cytosol] <-> CO2 [mitochondrion]

29. CoA transporter  mitochondrial   irreversible
   Coenzyme_A [cytosol] -> Coenzyme_A [mitochondrion]
   Genes: LEU5 [YHR002W]

30. L carnitine transport out of mitochondria via diffusion
   L_Carnitine [mitochondrion] -> L_Carnitine [cytosol]

31. Dihydroxyacetone phosphate transport  mitochondrial
   Dihydroxyacetone_phosphate [mitochondrion] -> Dihydroxyacetone_phosphate [cytosol]

32. Dhnpt mitochondrial transport, EC 5.1.99.
   Dihydroneopterin [cytosol] <-> Dihydroneopterin [mitochondrion]

33. Dihydropteroate mitochondrial transport via diffusion
   Dihydropteroate [cytosol] <-> Dihydropteroate [mitochondrion]

34. D lactate transport  mitochondrial
   D_Lactate [cytosol] <-> D_Lactate [mitochondrion]

35. D lactatepyruvate antiport  mitochondrial
   D_Lactate [cytosol] + Pyruvate [mitochondrion] <-> D_Lactate [mitochondrion] + Pyruvate [cytosol]

36. Pyruvate mitochondrial transport via proton symport
   Pyruvate [cytosol] <-> Pyruvate [mitochondrion]

37. D erythrose 4 phosphate mtiochondrial transport via diffusion
   D Erythrose 4 phosphate [cytosol] <-> D Erythrose 4 phosphate [mitochondrion]

38. Ethanol transport to mitochondria  diffusion
   Ethanol [cytosol] <-> Ethanol [mitochondrion]

39. Formate mitochondrial transport
   Formate [mitochondrion] -> Formate [cytosol]

40. Glycoaldehyde mitochondrial transport
   Glycolaldehyde [cytosol] <-> Glycolaldehyde [mitochondrion]

41. L glutamate transport into mitochondria via hydroxide ion antiport
   L_Glutamate [cytosol] -> L_Glutamate [mitochondrion]

42. Glutamate transport  uniporter   mitochondrial
   L_Glutamate [cytosol] -> L_Glutamate [mitochondrion]
   Genes: AGC1 [YPR021C]

43. Glycerol 3 phosphate shuttle
   Glycerol 3 phosphate [cytosol] -> Glycerol 3 phosphate [mitochondrion]

44. Glycine mitochondrial transport via proton symport
   Glycine [cytosol] <-> Glycine [mitochondrion]

45. Hydroxymethylglutaryl CoA reversible mitochondrial transport
   Hydroxymethylglutaryl_CoA [cytosol] <-> Hydroxymethylglutaryl_CoA [mitochondrion]

46. Isoamyl alcohol transport  mitochondrial
   Isoamyl_alcohol [cytosol] <-> Isoamyl_alcohol [mitochondrion]

47. Isobutyl alcohol transport  mitochondrial
   isobutyl_alcohol [cytosol] <-> isobutyl_alcohol [mitochondrion]

48. Indole 3 acetaldehyde mitochondrial transport via diffusion
   Indole 3 acetaldehyde [cytosol] <-> Indole 3 acetaldehyde [mitochondrion]

49. Isoleucine transport from mitochondria to cytosol
   L_Isoleucine [mitochondrion] -> L_Isoleucine [cytosol]

50. Tryptophol transport  mitochondrial
   Indole 3 ethanol [cytosol] <-> Indole 3 ethanol [mitochondrion]

51. Isopentenyl diphosphate transport  mitochondrial
   Isopentenyl_diphosphate [cytosol] <-> Isopentenyl_diphosphate [mitochondrion]

52. Oxaloacetate transport  mitochondrial
   Oxaloacetate [cytosol] <-> Oxaloacetate [mitochondrion]
   Genes: OAC1 [YKL120W]

53. Ornithine mitochondrial transport via proton antiport
   Ornithine [mitochondrion] <-> Ornithine [cytosol]
   Genes: ORT1 [YOR130C]

54. Phenylacetaldehyde transport  mitochondrial
   Phenylacetaldehyde [cytosol] <-> Phenylacetaldehyde [mitochondrion]

55. Panthetheine 4  phosphate reversible mitochondrial transport
   Pantetheine 4 phosphate [cytosol] <-> Pantetheine 4 phosphate [mitochondrion]

56. Pantothenate mitochondrial transport
   R Pantoate [cytosol] <-> R Pantoate [mitochondrion]

57. Adenosine 3  5  bisphosphate mitochondrial transport
   Adenosine 3 5 bisphosphate [cytosol] <-> Adenosine 3 5 bisphosphate [mitochondrion]

58. Phosphatidate reversible transport  mitochondrial  yeast specific
   Phosphatidate yeast specific [cytosol] <-> Phosphatidate yeast specific [mitochondrion]

59. All trans Pentaprenyl diphosphate transport  mitochondrial
   all trans Pentaprenyl diphosphate [cytosol] <-> all trans Pentaprenyl diphosphate [mitochondrion]

60. Phosphatidylethanolamine mitochondrial transport  yeast specific
   phosphatidylethanolamine yeast specific [cytosol] <-> phosphatidylethanolamine yeast specific [mitochondrion]

61. L proline transport  mitochondrial
   L_Proline [cytosol] <-> L_Proline [mitochondrion]

62. Phosphatidylserine mitochondrial  transport  yeast specific
   phosphatidylserine yeast specific [cytosol] <-> phosphatidylserine yeast specific [mitochondrion]

63. Serine mitochondrial transport via proton symport
   L_Serine [cytosol] <-> L_Serine [mitochondrion]

64. Succinate transport  mitochondrial
   Succinate [cytosol] -> Succinate [mitochondrion]
   Genes: DIC1 [YLR348C]

65. Threonine mitochondrial transport via proton symport
   L_Threonine [cytosol] <-> L_Threonine [mitochondrion]

66. Tyrosine mitochondrial transport via proton symport
   L_Tyrosine [cytosol] <-> L_Tyrosine [mitochondrion]

67. Valine reversible mitochondrial transport via proton symport
   L_Valine [cytosol] <-> L_Valine [mitochondrion]

Subsystem: Transport, Mitochondrial